Transport, extracellular in Chlamydomonas reinhardtii
Subsystem of iCre1355_mixo (pramotec/GSMN_chlamy), a genome-scale metabolic model of Chlamydomonas reinhardtii. It holds 74 reactions and 56 genes.

1. nucleobase transport, fluorouracil (extracellular)
   5-Fluorouracil [extra-organism] <-> 5-Fluorouracil [cytosol]
   Genes: Cre10.g433200.t1.2 or (Cre10.g442600.t1.2 or Cre10.g442600.t2.1) or Cre10.g442800.t1.1 or Cre06.g305900.t1.1 or Cre11.g467754.t1.1 or Cre18.g748997.t1.1

2. 5-Formyltetrahydrofolate uptake carrier, plasma membrane
   5-Formyltetrahydrofolate [extra-organism] + H+ [extra-organism] <-> 5-Formyltetrahydrofolate [cytosol] + H+ [cytosol]
   Genes: Cre01.g007737.t1.1

3. nucleobase transport, 6-mercaptopurine (extracellular)
   6-Mercaptopurine [extra-organism] <-> 6-Mercaptopurine [cytosol]
   Genes: Cre10.g433200.t1.2 or (Cre10.g442600.t1.2 or Cre10.g442600.t2.1) or Cre10.g442800.t1.1 or Cre06.g305900.t1.1 or Cre11.g467754.t1.1 or Cre18.g748997.t1.1

4. acetate transport in via proton symport
   Acetate [extra-organism] <-> Acetate [cytosol]

5. adenine transport via diffusion
   Adenine [extra-organism] <-> Adenine [cytosol]

6. acetamide transport, extracellular
   acetamide [extra-organism] <-> acetamide [cytosol]

7. allantoin transport via diffusion
   Allantoin [extra-organism] <-> Allantoin [cytosol]

8. allantoate transport via diffusion
   Allantoate [extra-organism] <-> Allantoate [cytosol]

9. arginine transport, extracellular
   L-Arginine [extra-organism] <-> L-Arginine [cytosol]

10. citalopram transport (extracellular)
   Citalopram [extra-organism] <-> Citalopram [cytosol]

11. CO2 transport, extracellular
   CO2 [extra-organism] <-> CO2 [cytosol]

12. L-glutamine transport via diffusion
   L-Glutamine [extra-organism] <-> L-Glutamine [cytosol]

13. glycolate transport via diffusion
   Glycolate [extra-organism] <-> Glycolate [cytosol]

14. guanine transport via diffusion
   Guanine [extra-organism] <-> Guanine [cytosol]

15. H2O transport, extracellular
   H2O [extra-organism] <-> H2O [cytosol]
   Genes: Cre12.g549300.t1.2 or Cre17.g711250.t1.2

16. Amino acid transporter (his-L), extracellular
   L-Histidine [extra-organism] + H+ [extra-organism] <-> L-Histidine [cytosol] + H+ [cytosol]
   Genes: (Cre01.g041050.t1.1 or Cre01.g041050.t2.1) or Cre07.g329050.t1.2

17. hypoxanthine transport via diffusion
   Hypoxanthine [extra-organism] <-> Hypoxanthine [cytosol]

18. L-leucine transport via diffusion
   L-Leucine [extra-organism] <-> L-Leucine [cytosol]

19. lidocaine transport (extracellular)
   Lidocaine [extra-organism] <-> Lidocaine [cytosol]

20. monoethylglycinexylidide transport (extracellular)
   Monoethylglycinexylidide [extra-organism] <-> Monoethylglycinexylidide [cytosol]

21. Divalent cation (Mg2+) transport system, extracellular
   Magnesium [extra-organism] <-> Magnesium [cytosol]
   Genes: Cre13.g564650.t1.1

22. ammonia transport, extracellular
   Ammonium [extra-organism] + H+ [extra-organism] <-> Ammonium [cytosol] + H+ [cytosol]
   Genes: Cre13.g569850.t1.2 or Cre02.g111050.t1.1 or (Cre03.g159254.t1.2 or Cre03.g159254.t2.1) or Cre07.g355650.t1.1 or Cre09.g400750.t1.2 or Cre14.g629920.t1.1 or Cre06.g293051.t1.1 or (Cre12.g531000.t1.2 or Cre12.g531000.t2.1)

23. nitrite transport, extracellular
   Nitrite [extra-organism] <-> Nitrite [cytosol]
   Genes: Cre02.g110800.t1.1 or Cre09.g396000.t1.2 or Cre09.g410800.t1.2

24. nitrate transport, extracellular
   Nitrate [extra-organism] <-> Nitrate [cytosol]
   Genes: Cre02.g110800.t1.1 or Cre09.g396000.t1.2 or Cre09.g410800.t1.2

25. O2 transport in via diffusion
   O2 [extra-organism] <-> O2 [cytosol]

26. ornithine transport via diffusion
   L-Ornithine [extra-organism] <-> L-Ornithine [cytosol]

27. phosphate transport, extracellular
   H+ [extra-organism] + Phosphate [extra-organism] <-> H+ [cytosol] + Phosphate [cytosol]
   Genes: Cre16.g686750.t1.2 or Cre16.g686850.t1.2 or Cre02.g075050.t1.2 or Cre16.g686800.t1.2

28. D-ribose transport via diffusion
   D-Ribose [extra-organism] <-> D-Ribose [cytosol]

29. Selenite transport via diffusion, cytosol
   Selenite [extra-organism] <-> Selenite [cytosol]

30. Sulfate:Na+ symporter, extracellular
   Sulfate [extra-organism] + Sodium [extra-organism] <-> Sulfate [cytosol] + Sodium [cytosol]
   Genes: Cre03.g160400.t1.2 and (Cre10.g445050.t1.2 or Cre10.g445000.t1.2 or Cre12.g502600.t1.2)

31. sulfate transport, extracellular
   Sulfate [extra-organism] + H+ [extra-organism] <-> Sulfate [cytosol] + H+ [cytosol]
   Genes: Cre17.g723350.t1.2

32. succinate transport via diffusion
   Succinate [extra-organism] <-> Succinate [cytosol]

33. nucleobase transport, tegafur (extracellular)
   Tegafur [extra-organism] <-> Tegafur [cytosol]
   Genes: Cre10.g433200.t1.2 or (Cre10.g442600.t1.2 or Cre10.g442600.t2.1) or Cre10.g442800.t1.1 or Cre06.g305900.t1.1 or Cre11.g467754.t1.1 or Cre18.g748997.t1.1

34. nucleobase transport, thioguanine (extracellular)
   Thioguanine [extra-organism] <-> Thioguanine [cytosol]
   Genes: Cre10.g433200.t1.2 or (Cre10.g442600.t1.2 or Cre10.g442600.t2.1) or Cre10.g442800.t1.1 or Cre06.g305900.t1.1 or Cre11.g467754.t1.1 or Cre18.g748997.t1.1

35. Thiosulfate transport, extracellular
   Thiosulfate [extra-organism] <-> Thiosulfate [cytosol]

36. Urate permease
   Urate [extra-organism] + H+ [extra-organism] <-> Urate [cytosol] + H+ [cytosol]
   Genes: Cre10.g433200.t1.2 or Cre10.g433250.t1.2 or (Cre10.g442600.t1.2 or Cre10.g442600.t2.1) or Cre10.g442800.t1.1

37. Urea active transporter, extracellular
   Urea [extra-organism] + Sodium [extra-organism] <-> Urea [cytosol] + Sodium [cytosol]
   Genes: Cre17.g703800.t1.1 or Cre08.g360200.t1.2 or Cre08.g360250.t1.2

38. Ascorbate:Na+ symporter, extracellular
   Ascorbate [extra-organism] + Sodium [extra-organism] <-> Ascorbate [cytosol] + Sodium [cytosol]
   Genes: Cre17.g716800.t1.2

39. Xanthine:Na+ symporter, extracellular
   Xanthine [extra-organism] + Sodium [extra-organism] <-> Xanthine [cytosol] + Sodium [cytosol]
   Genes: Cre17.g716800.t1.2

40. Uracil:Na+ symporter, extracellular
   Uracil [extra-organism] + Sodium [extra-organism] <-> Uracil [cytosol] + Sodium [cytosol]
   Genes: Cre03.g160400.t1.2

41. Methanol transport via diffusion, mitochondria
   Methanol [mitochondria] <-> Methanol [cytosol]

42. Methanol transport via diffusion
   Methanol [extra-organism] <-> Methanol [cytosol]

43. Nicotinamide mononucleotide transport
   Nicotinamide mononucleotide [extra-organism] <-> Nicotinamide mononucleotide [cytosol]

44. Nicotinamide transport
   Nicotinamide [extra-organism] <-> Nicotinamide [cytosol]

45. Thiamine mononucleotide transport
   Thiamine [extra-organism] <-> Thiamine [cytosol]

46. Carbon monoxide transport, extracellular
   Carbon monoxide [extra-organism] <-> Carbon monoxide [cytosol]

47. D-lactate transport out via proton symport
   H+ [cytosol] + D-Lactate [cytosol] -> H+ [extra-organism] + D-Lactate [extra-organism]

48. ethanol transport output via diffusion
   Ethanol [cytosol] -> Ethanol [extra-organism]

49. ferrous iron uptake (GTP-dependent), plasma membrane
   Fe2+ [extra-organism] + GTP [cytosol] + H2O [cytosol] -> Fe2+ [cytosol] + GDP [cytosol] + Phosphate [cytosol] + H+ [cytosol]
   Genes: Cre16.g681238.t1.1 or Cre03.g172250.t1.1

50. ferric iron uptake, plasma membrane
   Fe3+ [extra-organism] -> Fe3+ [cytosol]
   Genes: Cre03.g192050.t1.1 or Cre01.g031500.t1.2

51. ferric iron updtake (oxidizing), plasma membrane, EC 1.16.3.1
   4 Fe2+ [extra-organism] + O2 [extra-organism] + 4 H+ [extra-organism] -> 4 Fe3+ [cytosol] + 2 H2O [extra-organism]
   Genes: Cre02.g098350.t1.1

52. formate transport out via proton symport
   Formate [cytosol] + H+ [cytosol] -> Formate [extra-organism] + H+ [extra-organism]
   Genes: Cre01.g012050.t1.2 or Cre04.g217915.t1.1 or Cre07.g335600.t1.2

53. hydrogen transport
   H2 [cytosol] -> H2 [extra-organism]

54. H+-ATPase
   ATP [cytosol] + H2O [cytosol] -> H+ [extra-organism] + ADP [cytosol] + Phosphate [cytosol]
   Genes: Cre10.g459200.t1.2 or Cre03.g164600.t1.2 or Cre03.g165050.t1.2

55. hco3 transport
   H+ [extra-organism] + Bicarbonate [extra-organism] -> H+ [cytosol] + Bicarbonate [cytosol]

56. Aminophospholipid translocase (pail18111Z160), extracellular
   1-Phosphatidyl-D-myo-inositol (1-(11Z)-octadecenoyl,2-hexadecanoyl, 18:1(11Z)/16:0) [cytosol] + ATP [cytosol] + H2O [cytosol] -> 1-Phosphatidyl-D-myo-inositol (1-(11Z)-octadecenoyl,2-hexadecanoyl, 18:1(11Z)/16:0) [extra-organism] + ADP [cytosol] + Phosphate [cytosol] + H+ [cytosol]
   Genes: Cre12.g536000.t1.2 or Cre12.g536050.t1.2 or (Cre16.g656500.t1.1 or Cre16.g656500.t2.1)

57. Aminophospholipid translocase (pail1819Z160), extracellular
   1-Phosphatidyl-D-myo-inositol (1-(9Z)-octadecenoyl,2-hexadecanoyl, 18:1(9Z)/16:0) [cytosol] + ATP [cytosol] + H2O [cytosol] -> 1-Phosphatidyl-D-myo-inositol (1-(9Z)-octadecenoyl,2-hexadecanoyl, 18:1(9Z)/16:0) [extra-organism] + ADP [cytosol] + Phosphate [cytosol] + H+ [cytosol]
   Genes: Cre12.g536000.t1.2 or Cre12.g536050.t1.2 or (Cre16.g656500.t1.1 or Cre16.g656500.t2.1)

58. Aminophospholipid translocase (pe1801819Z), extracellular
   phosphatidylethanolamine (18:0/18:1(9Z)) [cytosol] + ATP [cytosol] + H2O [cytosol] -> phosphatidylethanolamine (18:0/18:1(9Z)) [extra-organism] + ADP [cytosol] + Phosphate [cytosol] + H+ [cytosol]
   Genes: Cre12.g536000.t1.2 or Cre12.g536050.t1.2 or (Cre16.g656500.t1.1 or Cre16.g656500.t2.1)

59. Aminophospholipid translocase (pe1801829Z12Z), extracellular
   phosphatidylethanolamine (18:0/18:2(9Z,12Z)) [cytosol] + ATP [cytosol] + H2O [cytosol] -> phosphatidylethanolamine (18:0/18:2(9Z,12Z)) [extra-organism] + ADP [cytosol] + Phosphate [cytosol] + H+ [cytosol]
   Genes: Cre12.g536000.t1.2 or Cre12.g536050.t1.2 or (Cre16.g656500.t1.1 or Cre16.g656500.t2.1)

60. Aminophospholipid translocase (pe1801835Z9Z12Z), extracellular
   phosphatidylethanolamine (18:0/18:3(5Z,9Z,12Z)) [cytosol] + ATP [cytosol] + H2O [cytosol] -> phosphatidylethanolamine (18:0/18:3(5Z,9Z,12Z)) [extra-organism] + ADP [cytosol] + Phosphate [cytosol] + H+ [cytosol]
   Genes: Cre12.g536000.t1.2 or Cre12.g536050.t1.2 or (Cre16.g656500.t1.1 or Cre16.g656500.t2.1)

61. Aminophospholipid translocase (pe1801845Z9Z12Z15Z), extracellular
   phosphatidylethanolamine (18:0/18:4(5Z,9Z,12Z,15Z)) [cytosol] + ATP [cytosol] + H2O [cytosol] -> phosphatidylethanolamine (18:0/18:4(5Z,9Z,12Z,15Z)) [extra-organism] + ADP [cytosol] + Phosphate [cytosol] + H+ [cytosol]
   Genes: Cre12.g536000.t1.2 or Cre12.g536050.t1.2 or (Cre16.g656500.t1.1 or Cre16.g656500.t2.1)

62. Aminophospholipid translocase (pe18111Z1819Z), extracellular
   phosphatidylethanolamine (18:1(11Z)/18:1(9Z)) [cytosol] + ATP [cytosol] + H2O [cytosol] -> phosphatidylethanolamine (18:1(11Z)/18:1(9Z)) [extra-organism] + ADP [cytosol] + Phosphate [cytosol] + H+ [cytosol]
   Genes: Cre12.g536000.t1.2 or Cre12.g536050.t1.2 or (Cre16.g656500.t1.1 or Cre16.g656500.t2.1)

63. Aminophospholipid translocase (pe18111Z1829Z12Z), extracellular
   phosphatidylethanolamine (18:1(11Z)/18:2(9Z,12Z)) [cytosol] + ATP [cytosol] + H2O [cytosol] -> phosphatidylethanolamine (18:1(11Z)/18:2(9Z,12Z)) [extra-organism] + ADP [cytosol] + Phosphate [cytosol] + H+ [cytosol]
   Genes: Cre12.g536000.t1.2 or Cre12.g536050.t1.2 or (Cre16.g656500.t1.1 or Cre16.g656500.t2.1)

64. Aminophospholipid translocase (pe18111Z1835Z9Z12Z), extracellular
   phosphatidylethanolamine (18:1(11Z)/18:3(5Z,9Z,12Z)) [cytosol] + ATP [cytosol] + H2O [cytosol] -> phosphatidylethanolamine (18:1(11Z)/18:3(5Z,9Z,12Z)) [extra-organism] + ADP [cytosol] + Phosphate [cytosol] + H+ [cytosol]
   Genes: Cre12.g536000.t1.2 or Cre12.g536050.t1.2 or (Cre16.g656500.t1.1 or Cre16.g656500.t2.1)

65. Aminophospholipid translocase (pe18111Z1845Z9Z12Z15Z), extracellular
   phosphatidylethanolamine (18:1(11Z)/18:4(5Z,9Z,12Z,15Z)) [cytosol] + ATP [cytosol] + H2O [cytosol] -> phosphatidylethanolamine (18:1(11Z)/18:4(5Z,9Z,12Z,15Z)) [extra-organism] + ADP [cytosol] + Phosphate [cytosol] + H+ [cytosol]
   Genes: Cre12.g536000.t1.2 or Cre12.g536050.t1.2 or (Cre16.g656500.t1.1 or Cre16.g656500.t2.1)

66. Aminophospholipid translocase (pe1819Z1819Z), extracellular
   phosphatidylethanolamine (18:1(9Z)/18:1(9Z)) [cytosol] + ATP [cytosol] + H2O [cytosol] -> phosphatidylethanolamine (18:1(9Z)/18:1(9Z)) [extra-organism] + ADP [cytosol] + Phosphate [cytosol] + H+ [cytosol]
   Genes: Cre12.g536000.t1.2 or Cre12.g536050.t1.2 or (Cre16.g656500.t1.1 or Cre16.g656500.t2.1)

67. Aminophospholipid translocase (pe1819Z1829Z12Z), extracellular
   phosphatidylethanolamine (18:1(9Z)/18:2(9Z,12Z)) [cytosol] + ATP [cytosol] + H2O [cytosol] -> phosphatidylethanolamine (18:1(9Z)/18:2(9Z,12Z)) [extra-organism] + ADP [cytosol] + Phosphate [cytosol] + H+ [cytosol]
   Genes: Cre12.g536000.t1.2 or Cre12.g536050.t1.2 or (Cre16.g656500.t1.1 or Cre16.g656500.t2.1)

68. Aminophospholipid translocase (pe1819Z1835Z9Z12Z), extracellular
   phosphatidylethanolamine (18:1(9Z)/18:3(5Z,9Z,12Z)) [cytosol] + ATP [cytosol] + H2O [cytosol] -> phosphatidylethanolamine (18:1(9Z)/18:3(5Z,9Z,12Z)) [extra-organism] + ADP [cytosol] + Phosphate [cytosol] + H+ [cytosol]
   Genes: Cre12.g536000.t1.2 or Cre12.g536050.t1.2 or (Cre16.g656500.t1.1 or Cre16.g656500.t2.1)

69. Aminophospholipid translocase (pe1819Z1845Z9Z12Z15Z), extracellular
   phosphatidylethanolamine (18:1(9Z)/18:4(5Z,9Z,12Z,15Z)) [cytosol] + ATP [cytosol] + H2O [cytosol] -> phosphatidylethanolamine (18:1(9Z)/18:4(5Z,9Z,12Z,15Z)) [extra-organism] + ADP [cytosol] + Phosphate [cytosol] + H+ [cytosol]
   Genes: Cre12.g536000.t1.2 or Cre12.g536050.t1.2 or (Cre16.g656500.t1.1 or Cre16.g656500.t2.1)

70. Aminophospholipid translocase (pe1829Z12Z1835Z9Z12Z), extracellular
   phosphatidylethanolamine (18:2(9Z,12Z)/18:3(5Z,9Z,12Z)) [cytosol] + ATP [cytosol] + H2O [cytosol] -> phosphatidylethanolamine (18:2(9Z,12Z)/18:3(5Z,9Z,12Z)) [extra-organism] + ADP [cytosol] + Phosphate [cytosol] + H+ [cytosol]
   Genes: Cre12.g536000.t1.2 or Cre12.g536050.t1.2 or (Cre16.g656500.t1.1 or Cre16.g656500.t2.1)

71. Aminophospholipid translocase (pg18111Z160), extracellular
   Phosphatidylglycerol (1-(11Z)-octadecenoyl,2-hexadecanoyl, 18:1(11Z)/16:0) [cytosol] + ATP [cytosol] + H2O [cytosol] -> Phosphatidylglycerol (1-(11Z)-octadecenoyl,2-hexadecanoyl, 18:1(11Z)/16:0) [extra-organism] + ADP [cytosol] + Phosphate [cytosol] + H+ [cytosol]
   Genes: Cre12.g536000.t1.2 or Cre12.g536050.t1.2 or (Cre16.g656500.t1.1 or Cre16.g656500.t2.1)

72. Aminophospholipid translocase (pg1819Z160), extracellular
   Phosphatidylglycerol (1-(9Z)-octadecenoyl,2-hexadecanoyl, 18:1(9Z)/16:0) [cytosol] + ATP [cytosol] + H2O [cytosol] -> Phosphatidylglycerol (1-(9Z)-octadecenoyl,2-hexadecanoyl, 18:1(9Z)/16:0) [extra-organism] + ADP [cytosol] + Phosphate [cytosol] + H+ [cytosol]
   Genes: Cre12.g536000.t1.2 or Cre12.g536050.t1.2 or (Cre16.g656500.t1.1 or Cre16.g656500.t2.1)

73. Aminophospholipid translocase (pgp18111Z160), extracellular
   Phosphatidylglycerophosphate (1-(11Z)-octadecenoyl,2-hexadecanoyl, 18:1(11Z)/16:0) [cytosol] + ATP [cytosol] + H2O [cytosol] -> Phosphatidylglycerophosphate (1-(11Z)-octadecenoyl,2-hexadecanoyl, 18:1(11Z)/16:0) [extra-organism] + ADP [cytosol] + Phosphate [cytosol] + H+ [cytosol]
   Genes: Cre12.g536000.t1.2 or Cre12.g536050.t1.2 or (Cre16.g656500.t1.1 or Cre16.g656500.t2.1)

74. Aminophospholipid translocase (pgp1819Z160), extracellular
   Phosphatidylglycerophosphate (1-(9Z)-octadecenoyl,2-hexadecanoyl, 18:1(9Z)/16:0) [cytosol] + ATP [cytosol] + H2O [cytosol] -> Phosphatidylglycerophosphate (1-(9Z)-octadecenoyl,2-hexadecanoyl, 18:1(9Z)/16:0) [extra-organism] + ADP [cytosol] + Phosphate [cytosol] + H+ [cytosol]
   Genes: Cre12.g536000.t1.2 or Cre12.g536050.t1.2 or (Cre16.g656500.t1.1 or Cre16.g656500.t2.1)

Genes: Cre10.g433200.t1.2, Cre10.g442600.t1.2, Cre10.g442600.t2.1, Cre10.g442800.t1.1, Cre06.g305900.t1.1, Cre11.g467754.t1.1, Cre18.g748997.t1.1, Cre01.g007737.t1.1, Cre12.g549300.t1.2, Cre17.g711250.t1.2, Cre01.g041050.t1.1, Cre01.g041050.t2.1, Cre07.g329050.t1.2, Cre13.g564650.t1.1, Cre13.g569850.t1.2, Cre02.g111050.t1.1, Cre03.g159254.t1.2, Cre03.g159254.t2.1, Cre07.g355650.t1.1, Cre09.g400750.t1.2, Cre14.g629920.t1.1, Cre06.g293051.t1.1, Cre12.g531000.t1.2, Cre12.g531000.t2.1, Cre02.g110800.t1.1, Cre09.g396000.t1.2, Cre09.g410800.t1.2, Cre16.g686750.t1.2, Cre16.g686850.t1.2, Cre02.g075050.t1.2, Cre16.g686800.t1.2, Cre03.g160400.t1.2, Cre10.g445050.t1.2, Cre10.g445000.t1.2, Cre12.g502600.t1.2, Cre17.g723350.t1.2, Cre10.g433250.t1.2, Cre17.g703800.t1.1, Cre08.g360200.t1.2, Cre08.g360250.t1.2, Cre17.g716800.t1.2, Cre16.g681238.t1.1, Cre03.g172250.t1.1, Cre03.g192050.t1.1, Cre01.g031500.t1.2, Cre02.g098350.t1.1, Cre01.g012050.t1.2, Cre04.g217915.t1.1, Cre07.g335600.t1.2, Cre10.g459200.t1.2, Cre03.g164600.t1.2, Cre03.g165050.t1.2, Cre12.g536000.t1.2, Cre12.g536050.t1.2, Cre16.g656500.t1.1, Cre16.g656500.t2.1